Fructose and mannose metabolism in Bacteroides vulgatus dnLKV7
Subsystem of AGORA2 Bacteroides vulgatus dnLKV7, a genome-scale metabolic model of Bacteroides vulgatus dnLKV7, version 2.01. It holds 23 reactions and 43 genes.

reaction | equation | compartment | EC | gene rule | PMID
ETLPT: ATP:erythritol 4-phosphotransferase | ATP + Erythritol ⇌ ADP + D-Erythritol 4-phosphate | cytosol | - | WP_016271365.1 | -
FBP26: Fructose-2, 6-Bisphosphate 2-Phosphatase | beta-D-fructofuranose 2,6-bisphosphate(4-) + H2O → D-Fructose 6-phosphate + phosphate | cytosol | 3.1.3.46 | C800_RS16635 or WP_008670304.1 or C800_RS09305 or C800_RS09310 | -
ADP1P: ADP:D-fructose-6-phosphate 1-phosphotransferase | ADP + D-Fructose 6-phosphate ⇌ AMP + D-Fructose 1,6-bisphosphate + H+ | cytosol | - | C800_RS01110 | -
MAN6PI: Mannose-6-Phosphate Isomerase | D-Mannose 6-phosphate ⇌ D-Fructose 6-phosphate | cytosol | 5.3.1.8 | C800_RS07300 | -
FCI: L-fucose isomerase | L-fucose ⇌ L-fuculose | cytosol | 5.3.1.25 | C800_RS06195 or WP_005849650.1 | -
HEX4: Hexokinase (D-Mannose:ATP) | ATP + D-Mannose → ADP + H+ + D-Mannose 6-phosphate | cytosol | 2.7.1.1, 2.7.1.7 | - | -
PMANM: Phosphomannomutase | D-Mannose 1-phosphate ⇌ D-Mannose 6-phosphate | cytosol | 5.4.2.8 | C800_RS10170 | -
MAN1PT: mannose-1-phosphate guanylyltransferase | GTP + H+ + D-Mannose 1-phosphate → GDP-alpha-D-mannose(2-) + Diphosphate | cytosol | 2.7.7.13 | (WP_005851496.1 or C800_RS13510) or (C800_RS13510 or WP_005851496.1) | -
ALGD: GDP-D-mannose:NAD+ 6-oxidoreductase | GDP-alpha-D-mannose(2-) + H2O + 2 NAD+ ⇌ GDP-D-mannuronate + 3 H+ + 2 NADH | cytosol | 1.1.1.132 | (C800_RS04875 or WP_007851664.1) or (WP_007851664.1 or C800_RS04875) | -
GMAND: GDP-D-Mannose Dehydratase | GDP-alpha-D-mannose(2-) → GDP-4-dehydro-6-deoxy-alpha-D-mannose(2-) + H2O | cytosol | 4.2.1.47 | WP_005844781.1 or WP_005851498.1 or C800_RS17365 or C800_RS11550 | -
GFUCS: GDP-L-Fucose Synthase | GDP-4-dehydro-6-deoxy-alpha-D-mannose(2-) + H+ + NADPH → GDP-L-fucose(2-) + NADP+ | cytosol | 1.1.1.271 | C800_RS17370 or C800_RS11555 | -
MAN1PT2: Mannose-1-Phosphate Guanylyltransferase (GDP) | GDP + H+ + D-Mannose 1-phosphate → GDP-alpha-D-mannose(2-) + phosphate | cytosol | 2.7.7.22 | (C800_RS11545 or C800_RS17375) or (C800_RS11545 or C800_RS17375) | -
MANA4: Alpha-galactosidase (EC 3.2.1.22) | H2O + mannotriose (beta-1,4) ⇌ D-Galactose + Melibiose | cytosol | 3.2.1.22 | WP_016271677.1 or C800_RS01510 | -
RMI: L-rhamnose isomerase | L-Rhamnose ⇌ L-Rhamnulose | cytosol | 5.3.1.14 | (C800_RS01730 or WP_005841030.1) or (WP_005841030.1 or C800_RS01730) | -
RMK: rhamnulokinase | ATP + L-Rhamnulose → ADP + H+ + L-Rhamnulose 1-phosphate | cytosol | 2.7.1.5 | WP_016271654.1 or C800_RS01735 | -
RMPA: Rhamnulose-1-phosphate aldolase | L-Rhamnulose 1-phosphate ⇌ Dihydroxyacetone phosphate + (S)-lactaldehyde | cytosol | 4.1.2.19 | WP_005841025.1 or C800_RS01720 | -
FBA2: D-Fructose 1-Phosphate D-Glyceraldehyde-3-Phosphate-Lyase | D-Fructose 1-phosphate ⇌ Dihydroxyacetone phosphate + D-Glyceraldehyde | cytosol | 4.1.2.13 | C800_RS14320 | -
TRIOK: Triokinase | ATP + D-Glyceraldehyde → ADP + Glyceraldehyde 3-phosphate + H+ | cytosol | 2.7.1.28 | C800_RS01870 or C800_RS13100 or WP_005849477.1 | -
SBTD_D2: D-Sorbitol Dehydrogenase (D-Fructose Producing) | NAD+ + D-glucitol → D-Fructose + H+ + NADH | cytosol | 1.1.1.14, 1.1.1.15 | WP_005843572.1 or C800_RS08915 | -
HEX7: Hexokinase (D-Fructose:ATP) | ATP + D-Fructose → ADP + D-Fructose 6-phosphate + H+ | cytosol | 2.7.1.1, 2.7.1.4 | - | -
KHK: Ketohexokinase | ATP + D-Fructose → ADP + D-Fructose 1-phosphate + H+ | cytosol | 2.7.1.3 | WP_005852264.1 | -
XYLI2: xylose isomerase | D-glucose ⇌ D-Fructose | cytosol | 5.3.1.5 | (WP_005851486.1 or C800_RS11515) or (WP_008671463.1 or C800_RS10730) | -
SCALDOR: salicylaldehyde:NAD+ oxidoreductase | H2O + NAD+ + Salicylaldehyde ⇌ 2 H+ + NADH + Salicylic acid, o-Hydroxybenzoic acid | cytosol | - | C800_RS09000 or WP_005853694.1 | -

Genes: C800_RS01110, C800_RS04875, WP_007851664.1, WP_016271365.1, C800_RS14320, C800_RS16635, WP_008670304.1, C800_RS09305, C800_RS09310, C800_RS06195, WP_005849650.1, C800_RS17370, C800_RS11555, WP_005844781.1, WP_005851498.1, C800_RS17365, C800_RS11550, WP_005852264.1, WP_005851496.1, C800_RS13510, C800_RS11545, C800_RS17375, C800_RS07300, WP_016271677.1, C800_RS01510, C800_RS10170, C800_RS01730, WP_005841030.1, WP_016271654.1, C800_RS01735, WP_005841025.1, C800_RS01720, WP_005843572.1, C800_RS08915, C800_RS09000, WP_005853694.1, C800_RS01870, C800_RS13100, WP_005849477.1, WP_005851486.1, C800_RS11515, WP_008671463.1, C800_RS10730